Transport, Inner Membrane in an organism or community that the file does not name (part 2 of 2)
Subsystem of lane122s000521_bin.2.p (franciscozorrilla/soil_auxo), a genome-scale metabolic model of an organism or community that the file does not name. It holds 165 reactions and 154 genes.
The model file names no subsystems; reactions are grouped by the subsystem or pathway that their identifiers have in BiGG, VMH, KEGG or MetaCyc, so a group may be only a fragment of its pathway.

85. Oxaloacetate transport via proton symport 2 H  periplasm
   2 H+ [periplasm] + Oxaloacetate [periplasm] => 2 H+ [cytosol] + Oxaloacetate [cytosol]
   Genes: NODE_1_length_999778_cov_11_915455_369
   MetaNetX MNXR102101

86. Ornithine transport via ABC system (periplasm), EC 3.6.3.21
   ATP [cytosol] + H2O [cytosol] + Ornithine [periplasm] => ADP [cytosol] + H+ [cytosol] + Ornithine [cytosol] + Phosphate [cytosol]
   Genes: NODE_17_length_107520_cov_10_333032_67 and NODE_17_length_107520_cov_10_333032_69
   Rhea 29883, 29884; MetaNetX MNXR102222

87. Orotate transport via proton symport (2 H) (periplasm)
   2 H+ [periplasm] + Orotate [periplasm] => 2 H+ [cytosol] + Orotate [cytosol]
   Genes: NODE_1_length_999778_cov_11_915455_369
   Rhea 29347, 29348; MetaNetX MNXR102229

88. Phosphatidate transport via ABC system (n-C12:0, periplasm)
   ATP [cytosol] + H2O [cytosol] + 1,2-didodecanoyl-sn-glycerol 3-phosphate [cytosol] => ADP [cytosol] + H+ [cytosol] + 1,2-didodecanoyl-sn-glycerol 3-phosphate [periplasm] + Phosphate [cytosol]
   Genes: NODE_1_length_999778_cov_11_915455_63 or NODE_25_length_77854_cov_11_297196_30
   MetaNetX MNXR102304

89. Phosphatidate transport via ABC system (n-C14:0, periplasm)
   ATP [cytosol] + H2O [cytosol] + 1,2-ditetradecanoyl-sn-glycerol 3-phosphate [cytosol] => ADP [cytosol] + H+ [cytosol] + 1,2-ditetradecanoyl-sn-glycerol 3-phosphate [periplasm] + Phosphate [cytosol]
   Genes: NODE_1_length_999778_cov_11_915455_63 or NODE_25_length_77854_cov_11_297196_30
   MetaNetX MNXR102305

90. Phosphatidate transport via ABC system (n-C14:1, periplasm)
   ATP [cytosol] + H2O [cytosol] + 1,2-ditetradec-7-enoyl-sn-glycerol 3-phosphate [cytosol] => ADP [cytosol] + H+ [cytosol] + 1,2-ditetradec-7-enoyl-sn-glycerol 3-phosphate [periplasm] + Phosphate [cytosol]
   Genes: NODE_1_length_999778_cov_11_915455_63 or NODE_25_length_77854_cov_11_297196_30
   MetaNetX MNXR102306

91. Phosphatidate transport via ABC system (n-C16:0, periplasm)
   ATP [cytosol] + H2O [cytosol] + 1,2-dihexadecanoyl-sn-glycerol 3-phosphate [cytosol] => ADP [cytosol] + H+ [cytosol] + 1,2-dihexadecanoyl-sn-glycerol 3-phosphate [periplasm] + Phosphate [cytosol]
   Genes: NODE_1_length_999778_cov_11_915455_63 or NODE_25_length_77854_cov_11_297196_30
   MetaNetX MNXR102307

92. Phosphatidate transport via ABC system (n-C16:1, periplasm)
   ATP [cytosol] + H2O [cytosol] + 1,2-dihexadec-9-enoyl-sn-glycerol 3-phosphate [cytosol] => ADP [cytosol] + H+ [cytosol] + 1,2-dihexadec-9-enoyl-sn-glycerol 3-phosphate [periplasm] + Phosphate [cytosol]
   Genes: NODE_1_length_999778_cov_11_915455_63 or NODE_25_length_77854_cov_11_297196_30
   MetaNetX MNXR102308

93. Phosphatidate transport via ABC system (n-C18:0, periplasm)
   ATP [cytosol] + H2O [cytosol] + 1,2-dioctadecanoyl-sn-glycerol 3-phosphate [cytosol] => ADP [cytosol] + H+ [cytosol] + 1,2-dioctadecanoyl-sn-glycerol 3-phosphate [periplasm] + Phosphate [cytosol]
   Genes: NODE_1_length_999778_cov_11_915455_63 or NODE_25_length_77854_cov_11_297196_30
   MetaNetX MNXR102309

94. Phosphatidate transport via ABC system (n-C18:1, periplasm)
   ATP [cytosol] + H2O [cytosol] + 1,2-dioctadec-11-enoyl-sn-glycerol 3-phosphate [cytosol] => ADP [cytosol] + H+ [cytosol] + 1,2-dioctadec-11-enoyl-sn-glycerol 3-phosphate [periplasm] + Phosphate [cytosol]
   Genes: NODE_1_length_999778_cov_11_915455_63 or NODE_25_length_77854_cov_11_297196_30
   MetaNetX MNXR102310

95. Phosphatidylethanolamine transport via ABC system (n-C12:0, periplasm)
   ATP [cytosol] + H2O [cytosol] + Phosphatidylethanolamine (didodecanoyl, n-C12:0) [cytosol] => ADP [cytosol] + H+ [cytosol] + Phosphatidylethanolamine (didodecanoyl, n-C12:0) [periplasm] + Phosphate [cytosol]
   Genes: NODE_1_length_999778_cov_11_915455_63 or NODE_25_length_77854_cov_11_297196_30
   MetaNetX MNXR102441

96. Phosphatidylethanolamine transport via ABC system (n-C14:0, periplasm)
   ATP [cytosol] + H2O [cytosol] + Phosphatidylethanolamine (ditetradecanoyl, n-C14:0) [cytosol] => ADP [cytosol] + H+ [cytosol] + Phosphatidylethanolamine (ditetradecanoyl, n-C14:0) [periplasm] + Phosphate [cytosol]
   Genes: NODE_1_length_999778_cov_11_915455_63 or NODE_25_length_77854_cov_11_297196_30
   MetaNetX MNXR102442

97. Phosphatidylethanolamine transport via ABC system (n-C14:1, periplasm)
   ATP [cytosol] + H2O [cytosol] + Phosphatidylethanolamine (ditetradec-7-enoyl, n-C14:1) [cytosol] => ADP [cytosol] + H+ [cytosol] + Phosphatidylethanolamine (ditetradec-7-enoyl, n-C14:1) [periplasm] + Phosphate [cytosol]
   Genes: NODE_1_length_999778_cov_11_915455_63 or NODE_25_length_77854_cov_11_297196_30
   MetaNetX MNXR102443

98. Phosphatidylethanolamine transport via ABC system (n-C16:0, periplasm)
   ATP [cytosol] + H2O [cytosol] + Phosphatidylethanolamine (dihexadecanoyl, n-C16:0) [cytosol] => ADP [cytosol] + H+ [cytosol] + Phosphatidylethanolamine (dihexadecanoyl, n-C16:0) [periplasm] + Phosphate [cytosol]
   Genes: NODE_1_length_999778_cov_11_915455_63 or NODE_25_length_77854_cov_11_297196_30
   MetaNetX MNXR102444

99. Phosphatidylethanolamine transport via ABC system (n-C16:1, periplasm)
   ATP [cytosol] + H2O [cytosol] + Phosphatidylethanolamine (dihexadec-9enoyl, n-C16:1) [cytosol] => ADP [cytosol] + H+ [cytosol] + Phosphatidylethanolamine (dihexadec-9enoyl, n-C16:1) [periplasm] + Phosphate [cytosol]
   Genes: NODE_1_length_999778_cov_11_915455_63 or NODE_25_length_77854_cov_11_297196_30
   MetaNetX MNXR102445

100. Phosphatidylethanolamine transport via ABC system (n-C18:0, periplasm)
   ATP [cytosol] + H2O [cytosol] + Phosphatidylethanolamine (dioctadecanoyl, n-C18:0) [cytosol] => ADP [cytosol] + H+ [cytosol] + Phosphatidylethanolamine (dioctadecanoyl, n-C18:0) [periplasm] + Phosphate [cytosol]
   Genes: NODE_1_length_999778_cov_11_915455_63 or NODE_25_length_77854_cov_11_297196_30
   MetaNetX MNXR102450

101. Phosphatidylethanolamine transport via ABC system (n-C18:1, periplasm)
   ATP [cytosol] + H2O [cytosol] + Phosphatidylethanolamine (dioctadec-11-enoyl, n-C18:1) [cytosol] => ADP [cytosol] + H+ [cytosol] + Phosphatidylethanolamine (dioctadec-11-enoyl, n-C18:1) [periplasm] + Phosphate [cytosol]
   Genes: NODE_1_length_999778_cov_11_915455_63 or NODE_25_length_77854_cov_11_297196_30
   MetaNetX MNXR102459

102. Phosphatidylglycerol transport via ABC system (n-C12:0, periplasm)
   ATP [cytosol] + H2O [cytosol] + Phosphatidylglycerol (didodecanoyl, n-C12:0) [cytosol] => ADP [cytosol] + H+ [cytosol] + Phosphatidylglycerol (didodecanoyl, n-C12:0) [periplasm] + Phosphate [cytosol]
   Genes: NODE_1_length_999778_cov_11_915455_63 or NODE_25_length_77854_cov_11_297196_30
   MetaNetX MNXR102516

103. Phosphatidylglycerol transport via ABC system (n-C14:0, periplasm)
   ATP [cytosol] + H2O [cytosol] + Phosphatidylglycerol (ditetradecanoyl, n-C14:0) [cytosol] => ADP [cytosol] + H+ [cytosol] + Phosphatidylglycerol (ditetradecanoyl, n-C14:0) [periplasm] + Phosphate [cytosol]
   Genes: NODE_1_length_999778_cov_11_915455_63 or NODE_25_length_77854_cov_11_297196_30
   MetaNetX MNXR102517

104. Phosphatidylglycerol transport via ABC system (n-C14:1, periplasm)
   ATP [cytosol] + H2O [cytosol] + Phosphatidylglycerol (ditetradec-7-enoyl, n-C14:1) [cytosol] => ADP [cytosol] + H+ [cytosol] + Phosphatidylglycerol (ditetradec-7-enoyl, n-C14:1) [periplasm] + Phosphate [cytosol]
   Genes: NODE_1_length_999778_cov_11_915455_63 or NODE_25_length_77854_cov_11_297196_30
   MetaNetX MNXR102518

105. Phosphatidylglycerol transport via ABC system (n-C16:0, periplasm)
   ATP [cytosol] + H2O [cytosol] + Phosphatidylglycerol (dihexadecanoyl, n-C16:0) [cytosol] => ADP [cytosol] + H+ [cytosol] + Phosphatidylglycerol (dihexadecanoyl, n-C16:0) [periplasm] + Phosphate [cytosol]
   Genes: NODE_1_length_999778_cov_11_915455_63 or NODE_25_length_77854_cov_11_297196_30
   MetaNetX MNXR102519

106. Phosphatidylglycerol transport via ABC system (n-C16:1, periplasm)
   ATP [cytosol] + H2O [cytosol] + Phosphatidylglycerol (dihexadec-9-enoyl, n-C16:1) [cytosol] => ADP [cytosol] + H+ [cytosol] + Phosphatidylglycerol (dihexadec-9-enoyl, n-C16:1) [periplasm] + Phosphate [cytosol]
   Genes: NODE_1_length_999778_cov_11_915455_63 or NODE_25_length_77854_cov_11_297196_30
   MetaNetX MNXR102520

107. Phosphatidylglycerol transport via ABC system (n-C18:0, periplasm)
   ATP [cytosol] + H2O [cytosol] + Phosphatidylglycerol (dioctadecanoyl, n-C18:0) [cytosol] => ADP [cytosol] + H+ [cytosol] + Phosphatidylglycerol (dioctadecanoyl, n-C18:0) [periplasm] + Phosphate [cytosol]
   Genes: NODE_1_length_999778_cov_11_915455_63 or NODE_25_length_77854_cov_11_297196_30
   MetaNetX MNXR102521

108. Phosphatidylglycerol transport via ABC system (n-C18:1, periplasm)
   ATP [cytosol] + H2O [cytosol] + Phosphatidylglycerol (dioctadec-11-enoyl, n-C18:1) [cytosol] => ADP [cytosol] + H+ [cytosol] + Phosphatidylglycerol (dioctadec-11-enoyl, n-C18:1) [periplasm] + Phosphate [cytosol]
   Genes: NODE_1_length_999778_cov_11_915455_63 or NODE_25_length_77854_cov_11_297196_30
   MetaNetX MNXR102524

109. Phosphatidylglycerophosphate transport via ABC system (n-C12:0, periplasm)
   ATP [cytosol] + H2O [cytosol] + Phosphatidylglycerophosphate (didodecanoyl, n-C12:0) [cytosol] => ADP [cytosol] + H+ [cytosol] + Phosphatidylglycerophosphate (didodecanoyl, n-C12:0) [periplasm] + Phosphate [cytosol]
   Genes: NODE_1_length_999778_cov_11_915455_63 or NODE_25_length_77854_cov_11_297196_30
   MetaNetX MNXR102550

110. Phosphatidylglycerophosphate transport via ABC system (n-C14:0, periplasm)
   ATP [cytosol] + H2O [cytosol] + Phosphatidylglycerophosphate (ditetradecanoyl, n-C14:0) [cytosol] => ADP [cytosol] + H+ [cytosol] + Phosphatidylglycerophosphate (ditetradecanoyl, n-C14:0) [periplasm] + Phosphate [cytosol]
   Genes: NODE_1_length_999778_cov_11_915455_63 or NODE_25_length_77854_cov_11_297196_30
   MetaNetX MNXR102551

111. Phosphatidylglycerophosphate transport via ABC system (n-C14:1, periplasm)
   ATP [cytosol] + H2O [cytosol] + Phosphatidylglycerophosphate (ditetradec-7-enoyl, n-C14:1) [cytosol] => ADP [cytosol] + H+ [cytosol] + Phosphatidylglycerophosphate (ditetradec-7-enoyl, n-C14:1) [periplasm] + Phosphate [cytosol]
   Genes: NODE_1_length_999778_cov_11_915455_63 or NODE_25_length_77854_cov_11_297196_30
   MetaNetX MNXR102552

112. Phosphatidylglycerophosphate transport via ABC system (n-C16:0, periplasm)
   ATP [cytosol] + H2O [cytosol] + Phosphatidylglycerophosphate (dihexadecanoyl, n-C16:0) [cytosol] => ADP [cytosol] + H+ [cytosol] + Phosphatidylglycerophosphate (dihexadecanoyl, n-C16:0) [periplasm] + Phosphate [cytosol]
   Genes: NODE_1_length_999778_cov_11_915455_63 or NODE_25_length_77854_cov_11_297196_30
   MetaNetX MNXR102553

113. Phosphatidylglycerophosphate transport via ABC system (n-C16:1, periplasm)
   ATP [cytosol] + H2O [cytosol] + Phosphatidylglycerophosphate (dihexadec-9-enoyl, n-C16:1) [cytosol] => ADP [cytosol] + H+ [cytosol] + Phosphatidylglycerophosphate (dihexadec-9-enoyl, n-C16:1) [periplasm] + Phosphate [cytosol]
   Genes: NODE_1_length_999778_cov_11_915455_63 or NODE_25_length_77854_cov_11_297196_30
   MetaNetX MNXR102554

114. Phosphatidylglycerophosphate transport via ABC system (n-C18:0, periplasm)
   ATP [cytosol] + H2O [cytosol] + Phosphatidylglycerophosphate (dioctadecanoyl, n-C18:0) [cytosol] => ADP [cytosol] + H+ [cytosol] + Phosphatidylglycerophosphate (dioctadecanoyl, n-C18:0) [periplasm] + Phosphate [cytosol]
   Genes: NODE_1_length_999778_cov_11_915455_63 or NODE_25_length_77854_cov_11_297196_30
   MetaNetX MNXR102555

115. Phosphatidylglycerophosphate transport via ABC system (n-C18:1, periplasm)
   ATP [cytosol] + H2O [cytosol] + Phosphatidylglycerophosphate (dioctadec-11-enoyl, n-C18:1) [cytosol] => ADP [cytosol] + H+ [cytosol] + Phosphatidylglycerophosphate (dioctadec-11-enoyl, n-C18:1) [periplasm] + Phosphate [cytosol]
   Genes: NODE_1_length_999778_cov_11_915455_63 or NODE_25_length_77854_cov_11_297196_30
   MetaNetX MNXR102558

116. Protoheme transport via ABC system (periplasm), EC 3.6.3.41
   ATP [cytosol] + H2O [cytosol] + Protoheme [cytosol] => ADP [cytosol] + H+ [cytosol] + Protoheme [periplasm] + Phosphate [cytosol]
   Genes: (NODE_30_length_44396_cov_11_912949_34 and NODE_3_length_467404_cov_12_136510_238 and NODE_3_length_467404_cov_12_136510_240) or (NODE_3_length_467404_cov_12_136510_238 and NODE_3_length_467404_cov_12_136510_239 and NODE_3_length_467404_cov_12_136510_240)
   Rhea 19261, 19262; MetaNetX MNXR102624

117. L-phenylalanine reversible transport via proton symport (periplasm)
   H+ [periplasm] + L-Phenylalanine [periplasm] => H+ [cytosol] + L-Phenylalanine [cytosol]
   Genes: NODE_3_length_467404_cov_12_136510_398
   Rhea 28923, 28924; MetaNetX MNXR102635

118. Inorganic diphosphatase (one proton translocation) (periplasm), EC 3.6.1.1
   H2O [cytosol] + Diphosphate [cytosol] => H+ [periplasm] + 2 Phosphate [cytosol]
   Genes: NODE_1_length_999778_cov_11_915455_476
   Rhea 24576, 24577; KEGG R00004; MetaNetX MNXR100808

119. Na+/Propionate symporter (periplasm)
   Sodium [periplasm] + Propionate (n-C3:0) [periplasm] => Sodium [cytosol] + Propionate (n-C3:0) [cytosol]
   MetaNetX MNXR103093

120. Propanol transport in via proton symport (periplasm)
   H+ [periplasm] + 1-Propanol [periplasm] => H+ [cytosol] + 1-Propanol [cytosol]
   MetaNetX MNXR103124

121. L-Prolinylglycine (Pro-Gly) transport via ABC system (periplasm)
   ATP [cytosol] + H2O [cytosol] + L-Prolinylglycine [periplasm] => ADP [cytosol] + H+ [cytosol] + Phosphate [cytosol] + L-Prolinylglycine [cytosol]
   Genes: (NODE_15_length_130094_cov_11_853150_39 and NODE_15_length_130094_cov_11_853150_41 and NODE_15_length_130094_cov_11_853150_42 and NODE_15_length_130094_cov_11_853150_43) or (NODE_15_length_130094_cov_11_853150_39 and NODE_15_length_130094_cov_11_853150_40 and NODE_15_length_130094_cov_11_853150_41 and NODE_15_length_130094_cov_11_853150_42 and NODE_15_length_130094_cov_11_853150_43)
   MetaNetX MNXR103190

122. L-proline transport via ABC system (periplasm)
   ATP [cytosol] + H2O [cytosol] + L-Proline [periplasm] => ADP [cytosol] + H+ [cytosol] + Phosphate [cytosol] + L-Proline [cytosol]
   Genes: (NODE_9_length_236776_cov_10_381337_26 and NODE_9_length_236776_cov_10_381337_27) or (NODE_9_length_236776_cov_10_381337_26 and NODE_9_length_236776_cov_10_381337_85)
   Rhea 29815, 29816; MetaNetX MNXR103210

123. L-proline reversible transport via proton symport (periplasm)
   H+ [periplasm] + L-Proline [periplasm] => H+ [cytosol] + L-Proline [cytosol]
   Genes: NODE_3_length_467404_cov_12_136510_138 or NODE_4_length_347019_cov_11_498882_309
   Rhea 28963, 28964; MetaNetX MNXR103211

124. Putrescine transport via ABC system (periplasm), EC 3.6.3.31
   ATP [cytosol] + H2O [cytosol] + Putrescine [periplasm] => ADP [cytosol] + H+ [cytosol] + Phosphate [cytosol] + Putrescine [cytosol]
   Genes: NODE_9_length_236776_cov_10_381337_197 or (NODE_2_length_593459_cov_11_790907_246 and NODE_2_length_593459_cov_11_790907_247) or (NODE_2_length_593459_cov_11_790907_244 and NODE_2_length_593459_cov_11_790907_246 and NODE_2_length_593459_cov_11_790907_247) or (NODE_15_length_130094_cov_11_853150_23 and NODE_15_length_130094_cov_11_853150_24 and NODE_15_length_130094_cov_11_853150_25 and NODE_15_length_130094_cov_11_853150_26) or (NODE_2_length_593459_cov_11_790907_244 and NODE_2_length_593459_cov_11_790907_245 and NODE_2_length_593459_cov_11_790907_246 and NODE_2_length_593459_cov_11_790907_247) or (NODE_2_length_593459_cov_11_790907_451 and NODE_2_length_593459_cov_11_790907_472 and NODE_2_length_593459_cov_11_790907_473 and NODE_9_length_236776_cov_10_381337_200)
   Rhea 29995, 29996; MetaNetX MNXR103338

125. Pyruvate reversible transport via proton symport (periplasm)
   H+ [periplasm] + Pyruvate [periplasm] => H+ [cytosol] + Pyruvate [cytosol]
   MetaNetX MNXR103385

126. D-ribose transport via ABC system (periplasm), EC 3.6.3.17
   ATP [cytosol] + H2O [cytosol] + D-Ribose [periplasm] => ADP [cytosol] + H+ [cytosol] + Phosphate [cytosol] + D-Ribose [cytosol]
   Genes: NODE_19_length_97239_cov_11_738653_35 or (NODE_10_length_236435_cov_11_640088_92 and NODE_10_length_236435_cov_11_640088_93 and NODE_10_length_236435_cov_11_640088_94) or (NODE_10_length_236435_cov_11_640088_92 and NODE_10_length_236435_cov_11_640088_93 and NODE_10_length_236435_cov_11_640088_95) or (NODE_10_length_236435_cov_11_640088_93 and NODE_10_length_236435_cov_11_640088_94 and NODE_10_length_236435_cov_11_640088_95) or (NODE_2_length_593459_cov_11_790907_462 and NODE_32_length_27403_cov_10_506002_9 and NODE_6_length_288160_cov_12_578424_92) or (NODE_10_length_236435_cov_11_640088_92 and NODE_10_length_236435_cov_11_640088_93 and NODE_10_length_236435_cov_11_640088_94 and NODE_10_length_236435_cov_11_640088_95) or (NODE_20_length_96457_cov_11_422494_47 and NODE_21_length_95926_cov_10_352690_62 and NODE_5_length_289795_cov_10_840155_270 and NODE_9_length_236776_cov_10_381337_181)
   Rhea 29903, 29904; MetaNetX MNXR104034

127. Salmochelin S4 transport via ABC system periplasm
   ATP [cytosol] + H2O [cytosol] + Salmochelin-S4 [cytosol] => ADP [cytosol] + H+ [cytosol] + Phosphate [cytosol] + Salmochelin-S4 [periplasm]
   Genes: NODE_2_length_593459_cov_11_790907_379
   MetaNetX MNXR104260

128. D-sorbitol transport via PEP:Pyr PTS (periplasm)
   Phosphoenolpyruvate [cytosol] + D-Sorbitol [periplasm] => Pyruvate [cytosol] + D-Sorbitol 6-phosphate [cytosol]
   Genes: NODE_3_length_467404_cov_12_136510_392 or (NODE_3_length_467404_cov_12_136510_25 and NODE_3_length_467404_cov_12_136510_392)
   MetaNetX MNXR104290

129. Shikimate transport in via proton symport (periplasm)
   H+ [periplasm] + Shikimate [periplasm] => H+ [cytosol] + Shikimate [cytosol]
   Genes: NODE_31_length_29940_cov_11_044168_11 or NODE_3_length_467404_cov_12_136510_138 or NODE_4_length_347019_cov_11_498882_257
   Rhea 28971, 28972; MetaNetX MNXR104393

130. Sulfite transport via ABC system (periplasm)
   ATP [cytosol] + H2O [cytosol] + Sulfite [periplasm] => ADP [cytosol] + H+ [cytosol] + Phosphate [cytosol] + Sulfite [cytosol]
   Genes: NODE_2_length_593459_cov_11_790907_316 and NODE_2_length_593459_cov_11_790907_317 and NODE_2_length_593459_cov_11_790907_318 and NODE_2_length_593459_cov_11_790907_319
   MetaNetX MNXR104458

131. Sulfoacetate transport via ABC system (periplasm)
   ATP [cytosol] + H2O [cytosol] + Sulfoacetate [periplasm] => ADP [cytosol] + H+ [cytosol] + Phosphate [cytosol] + Sulfoacetate [cytosol]
   Genes: NODE_4_length_347019_cov_11_498882_12 or NODE_4_length_347019_cov_11_498882_13 or NODE_7_length_282703_cov_10_347594_143 or (NODE_4_length_347019_cov_11_498882_12 and NODE_4_length_347019_cov_11_498882_13) or (NODE_7_length_282703_cov_10_347594_143 and NODE_7_length_282703_cov_10_347594_145) or (NODE_10_length_236435_cov_11_640088_23 and NODE_4_length_347019_cov_11_498882_12 and NODE_4_length_347019_cov_11_498882_13)
   MetaNetX MNXR104645

132. Taurine transport via ABC system (periplasm), EC 3.6.3.36
   ATP [cytosol] + H2O [cytosol] + Taurine [periplasm] => ADP [cytosol] + H+ [cytosol] + Phosphate [cytosol] + Taurine [cytosol]
   Genes: (NODE_17_length_107520_cov_10_333032_94 and NODE_17_length_107520_cov_10_333032_95) or (NODE_7_length_282703_cov_10_347594_143 and NODE_7_length_282703_cov_10_347594_145) or (NODE_17_length_107520_cov_10_333032_94 and NODE_17_length_107520_cov_10_333032_95 and NODE_9_length_236776_cov_10_381337_1) or (NODE_17_length_107520_cov_10_333032_94 and NODE_7_length_282703_cov_10_347594_41 and NODE_9_length_236776_cov_10_381337_1)
   Rhea 14613, 14614; MetaNetX MNXR104732

133. Thiocyanate transport via diffusion  periplasm to periplasm
   Thiocyanate [periplasm] <=> Thiocyanate [cytosol]
   Genes: none (spontaneous)

134. Thiamine transport via ABC system (periplasm)
   ATP [cytosol] + H2O [cytosol] + Thiamin [periplasm] => ADP [cytosol] + H+ [cytosol] + Phosphate [cytosol] + Thiamin [cytosol]
   Genes: (NODE_3_length_467404_cov_12_136510_172 and NODE_3_length_467404_cov_12_136510_173 and NODE_3_length_467404_cov_12_136510_174) or (NODE_3_length_467404_cov_12_136510_172 and NODE_3_length_467404_cov_12_136510_174 and NODE_4_length_347019_cov_11_498882_306)
   MetaNetX MNXR138862

135. L-tryptophan reversible transport via proton symport (periplasm)
   H+ [periplasm] + L-Tryptophan [periplasm] => H+ [cytosol] + L-Tryptophan [cytosol]
   Genes: NODE_3_length_467404_cov_12_136510_398
   Rhea 28879, 28880; MetaNetX MNXR104950

136. L-tyrosine reversible transport via proton symport (periplasm)
   H+ [periplasm] + L-Tyrosine [periplasm] => H+ [cytosol] + L-Tyrosine [cytosol]
   Genes: NODE_3_length_467404_cov_12_136510_398
   Rhea 28875, 28876; MetaNetX MNXR105003

137. L-valine transport via ABC system (periplasm)
   ATP [cytosol] + H2O [cytosol] + L-Valine [periplasm] => ADP [cytosol] + H+ [cytosol] + Phosphate [cytosol] + L-Valine [cytosol]
   Genes: (NODE_10_length_236435_cov_11_640088_215 and NODE_10_length_236435_cov_11_640088_98) or (NODE_12_length_190398_cov_11_565807_163 and NODE_18_length_103561_cov_12_080805_71 and NODE_18_length_103561_cov_12_080805_72) or (NODE_12_length_190398_cov_11_565807_163 and NODE_18_length_103561_cov_12_080805_71 and NODE_18_length_103561_cov_12_080805_72 and NODE_18_length_103561_cov_12_080805_74) or (NODE_12_length_190398_cov_11_565807_163 and NODE_18_length_103561_cov_12_080805_71 and NODE_18_length_103561_cov_12_080805_72 and NODE_18_length_103561_cov_12_080805_73 and NODE_18_length_103561_cov_12_080805_74)
   Rhea 29803, 29804; MetaNetX MNXR105187

138. D-xylose transport via ABC system (periplasm)
   ATP [cytosol] + H2O [cytosol] + D-Xylose [periplasm] => ADP [cytosol] + H+ [cytosol] + Phosphate [cytosol] + D-Xylose [cytosol]
   Genes: NODE_19_length_97239_cov_11_738653_27 and NODE_19_length_97239_cov_11_738653_35 and NODE_19_length_97239_cov_11_738653_36
   Rhea 29899, 29900; MetaNetX MNXR105268

139. D-xylose transport in via proton symport (periplasm)
   H+ [periplasm] + D-Xylose [periplasm] => H+ [cytosol] + D-Xylose [cytosol]
   Genes: NODE_26_length_58662_cov_11_040659_17
   Rhea 28959, 28960; MetaNetX MNXR105271

140. Zinc transport out via antiport (periplasm)
   H+ [periplasm] + Potassium [periplasm] + Zinc [cytosol] => H+ [cytosol] + Potassium [cytosol] + Zinc [periplasm]
   Genes: NODE_22_length_94262_cov_12_035759_59 or (NODE_2_length_593459_cov_11_790907_271 and NODE_2_length_593459_cov_11_790907_272)
   MetaNetX MNXR105279

141. L-arabinose transport via ABC system (periplasm), EC 3.6.3.17
   L-Arabinose [periplasm] + ATP [cytosol] + H2O [cytosol] => ADP [cytosol] + L-Arabinose [cytosol] + H+ [cytosol] + Phosphate [cytosol]
   Genes: NODE_32_length_27403_cov_10_506002_8 or (NODE_21_length_95926_cov_10_352690_65 and NODE_2_length_593459_cov_11_790907_460) or (NODE_2_length_593459_cov_11_790907_460 and NODE_32_length_27403_cov_10_506002_8)
   MetaNetX MNXR95935

142. L-arabinose transport via proton antiport (periplasm)
   L-Arabinose [cytosol] + H+ [periplasm] => L-Arabinose [periplasm] + H+ [cytosol]
   Genes: NODE_12_length_190398_cov_11_565807_54 or NODE_9_length_236776_cov_10_381337_171
   MetaNetX MNXR95937

143. L-arginine transport via ABC system (periplasm), EC 3.6.3.21
   L-Arginine [periplasm] + ATP [cytosol] + H2O [cytosol] => ADP [cytosol] + L-Arginine [cytosol] + H+ [cytosol] + Phosphate [cytosol]
   Genes: (NODE_17_length_107520_cov_10_333032_67 and NODE_17_length_107520_cov_10_333032_69) or (NODE_25_length_77854_cov_11_297196_12 and NODE_6_length_288160_cov_12_578424_154) or (NODE_6_length_288160_cov_12_578424_154 and NODE_8_length_257819_cov_11_309069_65) or (NODE_25_length_77854_cov_11_297196_12 and NODE_6_length_288160_cov_12_578424_154 and NODE_8_length_257819_cov_11_309069_65)
   Rhea 29879, 29880; MetaNetX MNXR95952

144. L-arginine transport out via proton antiport (cytoplasm to periplasm)
   L-Arginine [cytosol] + H+ [periplasm] => L-Arginine [periplasm] + H+ [cytosol]
   Genes: NODE_1_length_999778_cov_11_915455_574
   MetaNetX MNXR95954

145. Arsenate reversible transport via symport (periplasm)
   Arsenate [periplasm] + H+ [periplasm] => Arsenate [cytosol] + H+ [cytosol]
   Genes: NODE_1_length_999778_cov_11_915455_241
   MetaNetX MNXR96074

146. Arsenate transporter via sodium antiport (periplasm)
   Arsenate [cytosol] + Sodium [periplasm] => Arsenate [periplasm] + Sodium [cytosol]
   Genes: NODE_8_length_257819_cov_11_309069_97
   MetaNetX MNXR96075

147. D-carnitine transport via ABC system (periplasm)
   ATP [cytosol] + D-Carnitine [periplasm] + H2O [cytosol] => ADP [cytosol] + D-Carnitine [cytosol] + H+ [cytosol] + Phosphate [cytosol]
   Genes: (NODE_9_length_236776_cov_10_381337_26 and NODE_9_length_236776_cov_10_381337_27) or (NODE_9_length_236776_cov_10_381337_26 and NODE_9_length_236776_cov_10_381337_85)
   MetaNetX MNXR96902

148. L-carnitine/D-carnitine antiporter (periplasm)
   D-Carnitine [cytosol] + L-Carnitine [periplasm] => D-Carnitine [periplasm] + L-Carnitine [cytosol]
   MetaNetX MNXR96909

149. D-carnitine outward transport (H+ antiport)
   D-Carnitine [periplasm] + H+ [periplasm] => D-Carnitine [cytosol] + H+ [cytosol]
   Genes: NODE_3_length_467404_cov_12_136510_138 or NODE_4_length_347019_cov_11_498882_309
   MetaNetX MNXR96903

150. Chromate transport via ABC system (periplasm)
   ATP [cytosol] + Chromate [periplasm] + H2O [cytosol] => ADP [cytosol] + Chromate [cytosol] + H+ [cytosol] + Phosphate [cytosol]
   Genes: NODE_2_length_593459_cov_11_790907_316 and NODE_2_length_593459_cov_11_790907_317 and NODE_2_length_593459_cov_11_790907_318 and NODE_2_length_593459_cov_11_790907_319
   MetaNetX MNXR96912

151. Chromate transport out via proton antiport (cytoplasm to periplasm)
   Chromate [cytosol] + H+ [periplasm] => Chromate [periplasm] + H+ [cytosol]
   Genes: NODE_15_length_130094_cov_11_853150_110
   MetaNetX MNXR96913

152. D-arabinose transport via ABC system (periplasm)
   D Arabinose [periplasm] + ATP [cytosol] + H2O [cytosol] => ADP [cytosol] + D Arabinose [cytosol] + H+ [cytosol] + Phosphate [cytosol]
   Genes: NODE_32_length_27403_cov_10_506002_8 or (NODE_2_length_593459_cov_11_790907_460 and NODE_32_length_27403_cov_10_506002_8)
   MetaNetX MNXR95934

153. D-arabinose transport via proton antiport (periplasm)
   D Arabinose [cytosol] + H+ [periplasm] => D Arabinose [periplasm] + H+ [cytosol]
   Genes: NODE_9_length_236776_cov_10_381337_171
   MetaNetX MNXR97149

154. Glycine betaine transport via ABC system (periplasm)
   ATP [cytosol] + Glycine betaine [periplasm] + H2O [cytosol] => ADP [cytosol] + Glycine betaine [cytosol] + H+ [cytosol] + Phosphate [cytosol]
   Genes: (NODE_6_length_288160_cov_12_578424_84 and NODE_6_length_288160_cov_12_578424_85) or (NODE_6_length_288160_cov_12_578424_84 and NODE_6_length_288160_cov_12_578424_85 and NODE_6_length_288160_cov_12_578424_86) or (NODE_6_length_288160_cov_12_578424_84 and NODE_6_length_288160_cov_12_578424_85 and NODE_6_length_288160_cov_12_578424_86 and NODE_6_length_288160_cov_12_578424_87)
   Rhea 32783, 32784; MetaNetX MNXR100314

155. Glycine betaine transport via proton antiport (periplasm)
   Glycine betaine [cytosol] + H+ [periplasm] => Glycine betaine [periplasm] + H+ [cytosol]

156. Glutathione export via ABC system (cytoplasm to periplasm)
   ATP [cytosol] + Reduced glutathione [cytosol] + H2O [cytosol] => ADP [cytosol] + Reduced glutathione [periplasm] + H+ [cytosol] + Phosphate [cytosol]
   Genes: NODE_12_length_190398_cov_11_565807_5
   Rhea 29787, 29788; MetaNetX MNXR100447

157. Reduced glutathione via ABC system (periplasm)
   ATP [cytosol] + Reduced glutathione [periplasm] + H2O [cytosol] => ADP [cytosol] + Reduced glutathione [cytosol] + H+ [cytosol] + Phosphate [cytosol]
   Genes: (NODE_14_length_155421_cov_11_450561_120 and NODE_14_length_155421_cov_11_450561_126 and NODE_25_length_77854_cov_11_297196_77 and NODE_7_length_282703_cov_10_347594_162) or (NODE_14_length_155421_cov_11_450561_120 and NODE_14_length_155421_cov_11_450561_126 and NODE_7_length_282703_cov_10_347594_162 and NODE_7_length_282703_cov_10_347594_164)
   Rhea 29787, 29788; MetaNetX MNXR100448

158. L-lysine transport via ABC system (periplasm), EC 3.6.3.21
   ATP [cytosol] + H2O [cytosol] + L-Lysine [periplasm] => ADP [cytosol] + H+ [cytosol] + L-Lysine [cytosol] + Phosphate [cytosol]
   Genes: NODE_17_length_107520_cov_10_333032_67 and NODE_17_length_107520_cov_10_333032_69
   Rhea 29887, 29888; MetaNetX MNXR101265

159. L-lysine transport out via proton antiport (cytoplasm to periplasm)
   H+ [periplasm] + L-Lysine [cytosol] => H+ [cytosol] + L-Lysine [periplasm]
   Genes: NODE_1_length_999778_cov_11_915455_574 or NODE_3_length_467404_cov_12_136510_261
   MetaNetX MNXR101267

160. Melibiose transport in via symport (periplasm)
   H+ [periplasm] + Melibiose [periplasm] => H+ [cytosol] + Melibiose [cytosol]
   Genes: NODE_1_length_999778_cov_11_915455_253
   MetaNetX MNXR138587

161. Melibiose transport in via antiport (periplasm)
   H+ [periplasm] + Melibiose [cytosol] => H+ [cytosol] + Melibiose [periplasm]
   Genes: NODE_12_length_190398_cov_11_565807_54 or NODE_9_length_236776_cov_10_381337_171
   MetaNetX MNXR138588

162. Spermidine transport via ABC system (periplasm), EC 3.6.3.31
   ATP [cytosol] + H2O [cytosol] + Spermidine [periplasm] => ADP [cytosol] + H+ [cytosol] + Phosphate [cytosol] + Spermidine [cytosol]
   Genes: (NODE_2_length_593459_cov_11_790907_246 and NODE_2_length_593459_cov_11_790907_247) or (NODE_2_length_593459_cov_11_790907_244 and NODE_2_length_593459_cov_11_790907_246 and NODE_2_length_593459_cov_11_790907_247) or (NODE_2_length_593459_cov_11_790907_244 and NODE_2_length_593459_cov_11_790907_245 and NODE_2_length_593459_cov_11_790907_246 and NODE_2_length_593459_cov_11_790907_247) or (NODE_2_length_593459_cov_11_790907_451 and NODE_2_length_593459_cov_11_790907_472 and NODE_2_length_593459_cov_11_790907_473 and NODE_9_length_236776_cov_10_381337_200)
   Rhea 29999, 30000; MetaNetX MNXR104494

163. Spermidine transport out via proton antiport (periplasm)
   H+ [periplasm] + Spermidine [cytosol] => H+ [cytosol] + Spermidine [periplasm]
   Genes: NODE_18_length_103561_cov_12_080805_5
   Rhea 28735, 28736; MetaNetX MNXR104497

164. L-threonine transport via ABC system (periplasm)
   ATP [cytosol] + H2O [cytosol] + L-Threonine [periplasm] => ADP [cytosol] + H+ [cytosol] + Phosphate [cytosol] + L-Threonine [cytosol]
   Genes: (NODE_12_length_190398_cov_11_565807_163 and NODE_18_length_103561_cov_12_080805_71 and NODE_18_length_103561_cov_12_080805_72) or (NODE_12_length_190398_cov_11_565807_163 and NODE_18_length_103561_cov_12_080805_71 and NODE_18_length_103561_cov_12_080805_72 and NODE_18_length_103561_cov_12_080805_74) or (NODE_12_length_190398_cov_11_565807_163 and NODE_18_length_103561_cov_12_080805_71 and NODE_18_length_103561_cov_12_080805_72 and NODE_18_length_103561_cov_12_080805_73 and NODE_18_length_103561_cov_12_080805_74)
   MetaNetX MNXR104849

165. L-threonine efflux transport via proton antiport (periplasm)
   H+ [periplasm] + L-Threonine [cytosol] => H+ [cytosol] + L-Threonine [periplasm]
   Genes: NODE_25_length_77854_cov_11_297196_71
   Rhea 28995, 28996; MetaNetX MNXR104851